# O-Antigen nucleotide sugar biosynthesis - Alteromonas sp. RW2A1
KEGG pathway altr00541
Organism: Alteromonas sp. RW2A1 (Prokaryotes > Bacteria > other Gammaproteobacteria > Alteromonas)
Derived from the reference map by orthology, which does not show that the pathway is active here.
Class: Metabolism > Glycan biosynthesis and metabolism

[CMP-KDO biosynthesis, ribulose-5P => CMP-KDO (module M00063, complete in this genome)]
(1) D-Ribulose 5-phosphate <=> D-Arabinose 5-phosphate. D-Arabinose 5-phosphate <=> D-Ribulose 5-phosphate (R01530, EC 5.3.1.13). Catalysed by arabinose-5-phosphate isomerase: BM528_03755.
(2) D-Arabinose 5-phosphate => 3-Deoxy-D-manno-octulosonate 8-phosphate. 3-Deoxy-D-manno-octulosonate 8-phosphate + Orthophosphate <=> Phosphoenolpyruvate + D-Arabinose 5-phosphate + H2O (R03254, EC 2.5.1.55). Catalysed by 2-dehydro-3-deoxyphosphooctonate aldolase (KDO 8-P synthase): BM528_07000.
(3) 3-Deoxy-D-manno-octulosonate 8-phosphate => 3-Deoxy-D-manno-octulosonate. 3-Deoxy-D-manno-octulosonate 8-phosphate + H2O <=> 3-Deoxy-D-manno-octulosonate + Orthophosphate (R03350, EC 3.1.3.45). Catalysed by 3-deoxy-D-manno-octulosonate 8-phosphate phosphatase (KDO 8-P phosphatase): BM528_03750.
(4) 3-Deoxy-D-manno-octulosonate => CMP-3-deoxy-D-manno-octulosonate. CTP + 3-Deoxy-D-manno-octulosonate <=> Diphosphate + CMP-3-deoxy-D-manno-octulosonate (R03351, EC 2.7.7.38). Catalysed by 3-deoxy-manno-octulosonate cytidylyltransferase (CMP-KDO synthetase): BM528_10350.

[ADP-LDmanHep biosynthesis, sedoheptulose-7P => ADP-LDmanHep (module M00064, partly present)]
(1) Sedoheptulose 7-phosphate <=> D-glycero-beta-D-manno-Heptose 7-phosphate (R05645, EC 5.3.1.28). Catalysed by D-sedoheptulose 7-phosphate isomerase: BM528_01585, BM528_09855, BM528_14300.
(2) D-glycero-beta-D-manno-Heptose 7-phosphate => D-glycero-beta-D-manno-Heptose 1,7-bisphosphate. ATP + D-glycero-beta-D-manno-Heptose 7-phosphate <=> ADP + D-glycero-beta-D-manno-Heptose 1,7-bisphosphate (R05646, EC 2.7.1.167). Catalysed by D-beta-D-heptose 7-phosphate kinase / D-beta-D-heptose 1-phosphate adenosyltransferase: BM528_13115.
(3) D-glycero-beta-D-manno-Heptose 1,7-bisphosphate => D-glycero-beta-D-manno-Heptose 1-phosphate. D-glycero-beta-D-manno-Heptose 1,7-bisphosphate + H2O <=> D-glycero-beta-D-manno-Heptose 1-phosphate + Orthophosphate (R05647, EC 3.1.3.82). Catalysed by D-glycero-D-manno-heptose 1,7-bisphosphate phosphatase: BM528_01390, BM528_10140.
(4) D-glycero-beta-D-manno-Heptose 1-phosphate => ADP-D-glycero-beta-D-manno-heptose. ATP + D-glycero-beta-D-manno-Heptose 1-phosphate <=> Diphosphate + ADP-D-glycero-beta-D-manno-heptose (R05644, EC 2.7.7.70). Catalysed by D-beta-D-heptose 7-phosphate kinase / D-beta-D-heptose 1-phosphate adenosyltransferase: BM528_13115.
(5) ADP-D-glycero-beta-D-manno-heptose => ADP-L-glycero-beta-D-manno-heptose. Reaction R05176. No gene is listed for this step.

[dTDP-L-Rha biosynthesis, Glc-1P => dTDP-L-Rha (module M00793, partly present)]
(1) D-Glucose 1-phosphate => dTDP-glucose. dTTP + D-Glucose 1-phosphate <=> Diphosphate + dTDP-glucose (R02328, EC 2.7.7.24). Catalysed by glucose-1-phosphate thymidylyltransferase: BM528_15875.
(2) dTDP-glucose => dTDP-4-oxo-6-deoxy-D-glucose. dTDP-glucose <=> dTDP-4-oxo-6-deoxy-D-glucose + H2O (R06513, EC 4.2.1.46). Catalysed by dTDP-glucose 4,6-dehydratase: BM528_15880.
(3) dTDP-4-oxo-6-deoxy-D-glucose => dTDP-4-dehydro-beta-L-rhamnose. Reaction R06514. No gene is listed for this step.
(4) dTDP-4-dehydro-beta-L-rhamnose => dTDP-L-rhamnose. Reaction R02777. No gene is listed for this step.

[GDP-DDmanHep biosynthesis, sedoheptulose-7P => GDP-DDmanHep (module M01028, partly present)]
(1) Sedoheptulose 7-phosphate <=> D-glycero-alpha-D-manno-Heptose 7-phosphate (R09769, EC 5.3.1.28). Catalysed by D-sedoheptulose 7-phosphate isomerase: BM528_01585, BM528_09855, BM528_14300.
(2) D-glycero-alpha-D-manno-Heptose 7-phosphate => D-glycero-alpha-D-manno-Heptose 1,7-bisphosphate. Reaction R09770. No gene is listed for this step.
(3) D-glycero-alpha-D-manno-Heptose 1,7-bisphosphate => D-glycero-alpha-D-manno-Heptose 1-phosphate. D-glycero-alpha-D-manno-Heptose 1,7-bisphosphate + H2O <=> D-glycero-alpha-D-manno-Heptose 1-phosphate + Orthophosphate (R09771, EC 3.1.3.83). Catalysed by D-glycero-D-manno-heptose 1,7-bisphosphate phosphatase: BM528_01390, BM528_10140.
(4) D-glycero-alpha-D-manno-Heptose 1-phosphate => GDP-D-glycero-alpha-D-manno-heptose. Reaction R09772. No gene is listed for this step.

[Further reactions]
UDP-N-acetyl-alpha-D-glucosamine => UDP-2-acetamido-2,6-dideoxy-beta-L-arabino-hexos-4-ulose. UDP-N-acetyl-alpha-D-glucosamine <=> UDP-2-acetamido-2,6-dideoxy-beta-L-arabino-hexos-4-ulose + H2O (R09697, EC 4.2.1.115). Catalysed by UDP-N-acetylglucosamine 4,6-dehydratase: BM528_09795.
Pseudaminic acid => CMP-pseudaminic acid. Pseudaminic acid + CTP <=> CMP-pseudaminic acid + Diphosphate (R09843, EC 2.7.7.81). Catalysed by pseudaminic acid cytidylyltransferase: BM528_09805.
D-Mannose 1-phosphate <=> GDP-mannose. GTP + D-Mannose 1-phosphate <=> Diphosphate + GDP-mannose (R00885, EC 2.7.7.13). Catalysed by mannose-1-phosphate guanylyltransferase: BM528_09845; mannose-1-phosphate guanylyltransferase: BM528_15895.
D-Glucose 1-phosphate <=> UDP-glucose. UTP + D-Glucose 1-phosphate <=> Diphosphate + UDP-glucose (R00289, EC 2.7.7.9). Catalysed by UTP--glucose-1-phosphate uridylyltransferase: BM528_04265.
N-Acetyl-alpha-D-glucosamine 1-phosphate => UDP-N-acetyl-alpha-D-glucosamine. UTP + N-Acetyl-alpha-D-glucosamine 1-phosphate <=> Diphosphate + UDP-N-acetyl-alpha-D-glucosamine (R00416, EC 2.7.7.23). Catalysed by bifunctional UDP-N-acetylglucosamine pyrophosphorylase / glucosamine-1-phosphate N-acetyltransferase: BM528_17110.

[Modules complete in this genome]
CMP-KDO biosynthesis, ribulose-5P => CMP-KDO (M00063)
